O-glycan degradation in Helicobacter pylori ELS37
Subsystem of AGORA2 Helicobacter pylori ELS37, a genome-scale metabolic model of Helicobacter pylori ELS37, version 2.01. It holds 4 reactions and 1 gene.
Reactions are grouped by the subsystem they have in other AGORA2 strains.

1. GD1b synthase
   CMP-N-acetyl-beta-neuraminate(2-) + ganglioside GM1 <=> CMP + GD1b + H+  (cytoplasm)
   Genes: HPELS_RS01860

2. GD2 synthase
   N-Acetyl-D-galactosaminyl-1,4-beta-N-acetylneuraminyl-2,3-alpha-D- galactosyl-1,4-beta-D-glucosylceramide + CMP-N-acetyl-beta-neuraminate(2-) <=> CMP + GD2 + H+  (cytoplasm)
   Genes: HPELS_RS01860

3. GQ1 synthase
   CMP-N-acetyl-beta-neuraminate(2-) + GT1a <=> CMP + GQ1 + H+  (cytoplasm)
   Genes: HPELS_RS01860

4. GT1b synthase
   CMP-N-acetyl-beta-neuraminate(2-) + N-acetylneuraminosyl-D-galactosyl-N-acetyl-D-galactosaminyl-(N-acetylneuraminosyl)-D-galactosyl-D-glucosylceramide dianion <=> CMP + GT1b + H+  (cytoplasm)
   Genes: HPELS_RS01860